One subsystem of filtered-Reactions.tbl (DriesClose/Validation-PaRMMoSaHN), a genome-scale metabolic model of an organism or community that the file does not name: 3 reactions and 7 genes.

1. (S)-Malate:NADP+ oxidoreductase(oxaloacetate-decarboxylating), EC 1.1.1.40
   NADP + L-Malate -> CO2 + Pyruvate + NADPH  (cytosol)
   Genes: OCPOBL_17460 or OCPOBL_24755

2. ATP:pyruvate,phosphate phosphotransferase, EC 2.7.9.1
   Pyruvate + ATP + Phosphate -> 2 H+ + AMP + PPi + Phosphoenolpyruvate  (cytosol)
   Genes: OCPOBL_02705

3. oxaloacetate carboxy-lyase (pyruvate-forming), EC 1.1.1.40
   H+ + Oxaloacetate -> CO2 + Pyruvate  (cytosol)
   Genes: (OCPOBL_02505 and (OCPOBL_06160 or OCPOBL_20960 or OCPOBL_20965)) or OCPOBL_17460 or OCPOBL_24755

Subsystem: C4 photosynthetic carbon assimilation cycle, NADP-ME type